One subsystem of AGORA2 Clostridium sp ATCC 29733, a genome-scale metabolic model of Clostridium sp ATCC 29733, version 2.01: 13 reactions and 12 genes.

- ATP + NAD+ -> ADP + H+ + NADP+ in the cytosol. NAD Kinase (EC 2.7.1.23), encoded by HMPREF0262_RS05095.
- dTTP + NAD+ -> dTDP + H+ + NADP+ in the cytosol. NAD kinase (dTTP) (EC 2.7.1.23), encoded by HMPREF0262_RS05095.
- ATP + H+ + NMN -> NAD+ + Diphosphate in the cytosol. nicotinamide-nucleotide adenylyltransferase (EC 2.7.7.1, 2.7.7.18), encoded by HMPREF0262_RS02375.
- phosphate + N-Ribosylnicotinamide <-> H+ + Nicotinamide + alpha-D-Ribose 1-phosphate in the cytosol. Purine-Nucleoside Phosphorylase (EC 2.4.2.-, 2.4.2.1), encoded by HMPREF0262_RS07560 or HMPREF0262_RS01820 or HMPREF0262_RS08310 or HMPREF0262_RS01825.
- H2O + Nicotinamide -> Nicotinate + Ammonium in the cytosol. nicotinamidase (EC 3.5.1.19), encoded by HMPREF0262_RS10480.
- ATP + H2O + Nicotinate + 5-Phospho-alpha-D-ribose 1-diphosphate -> ADP + Nicotinate D-ribonucleotide + phosphate + Diphosphate in the cytosol. nicotinic acid mononucleotide pyrophosphorylase (EC 6.3.4.21), encoded by HMPREF0262_RS06175.
- ATP + H+ + Nicotinate D-ribonucleotide -> Deamino-NAD+ + Diphosphate in the cytosol. Nicotinate-Nucleotide Adenylyltransferase (EC 2.7.7.1, 2.7.7.18), encoded by HMPREF0262_RS02375.
- ATP + Deamino-NAD+ + Ammonium -> AMP + H+ + NAD+ + Diphosphate in the cytosol. NAD synthase (nh3) (EC 6.3.1.5, 6.3.5.1), encoded by HMPREF0262_RS14615.
- 5,6-Dimethylbenzimidazole + Nicotinate D-ribonucleotide -> N1-(5-Phospho-alpha-D-ribosyl)-5,6-dimethylbenzimidazole + H+ + Nicotinate in the cytosol. Nicotinate-nucleotide dimethylbenzimidazole phosphoribosyltransferase (EC 2.4.2.21), no gene assigned.
- H+ + Nicotinate + 5-Phospho-alpha-D-ribose 1-diphosphate -> Nicotinate D-ribonucleotide + Diphosphate in the cytosol. NAPRTase (EC 2.4.2.11), encoded by HMPREF0262_RS06175.
- H2O + Nicotinate D-ribonucleotide -> Nicotinate D-ribonucleoside + phosphate in the cytosol. Nicotinate D-Ribonucleotide Phosphohydrolase (EC 3.1.3.-, 3.1.3.5), encoded by HMPREF0262_RS00910 or HMPREF0262_RS03450.
- H+ + Nicotinate + alpha-D-Ribose 1-phosphate <-> Nicotinate D-ribonucleoside + phosphate in the cytosol. nucleotide phosphatase (EC 2.4.2.1), encoded by HMPREF0262_RS08310 or HMPREF0262_RS01825 or HMPREF0262_RS01820 or HMPREF0262_RS07560.
- H2O + NMN <-> Ammonium + Nicotinate D-ribonucleotide in the cytosol. Nicotinamide-D-Ribonucleotide Amidohydrolase (EC 3.5.1.42), encoded by HMPREF0262_RS15030.

Subsystem: NAD metabolism